Pyrimidine catabolism in Salmonella enterica subsp enterica serovar Hadar str 2011K 0112
Subsystem of AGORA2 Salmonella enterica subsp enterica serovar Hadar str 2011K 0112, a genome-scale metabolic model of Salmonella enterica subsp enterica serovar Hadar str 2011K 0112, version 2.01. It holds 16 reactions and 21 genes.

1. ATP:2-deoxy-5-hydroxymethylcytidine-5-diphosphate phosphotransferase
   2-Deoxy-5-hydroxymethylcytidine-5-diphosphate + ATP <-> 2-Deoxy-5-hydroxymethylcytidine-5-triphosphate + ADP  (cytosol)
   Genes: WP_000963846.1

2. Cytosine Deaminase, EC 3.5.4.1
   cytosine + H2O + H+ -> Ammonium + uracil  (cytosol)
   Genes: B388_RS0107650 or WP_001180674.1

3. Pyrimidine-Nucleoside Phosphorylase (Uracil), EC 2.4.2.2, 2.4.2.3
   phosphate + Uridine <-> alpha-D-Ribose 1-phosphate + uracil  (cytosol)
   Genes: B388_RS0119560 or WP_000045169.1

4. dCTP aminohydrolase (dUMP-forming)
   dCTP + 2 H2O -> dUMP + Ammonium + Diphosphate  (cytosol)
   Genes: B388_RS0120630 or WP_000553526.1

5. 5-Nucleotidase (dUMP), EC 3.1.3.5, 3.1.3.89
   dUMP + H2O -> Deoxyuridine + phosphate  (cytosol)
   Genes: (B388_RS0104355 or B388_RS0115615 or B388_RS0101110) or B388_RS0118530

6. Dihydropyrimidinase (5, 6-Dihydrouracil), EC 3.5.2.2
   5,6-dihydrouracil + H2O -> N-carbamoyl-beta-alaninate + H+  (cytosol)
   Genes: B388_RS0122885 or B388_RS0119290

7. Dihydropyrimidinase (Dihydrothymine), EC 3.5.2.2
   5,6-dihydrothymine + H2O -> 3-Ureidoisobutyrate + H+  (cytosol)
   Genes: B388_RS0122885 or B388_RS0119290

8. DUTP Diphosphatase, EC 3.6.1.-, 3.6.1.23, 3.6.1.9
   dUTP + H2O -> dUMP + H+ + Diphosphate  (cytosol)
   Genes: (WP_000976078.1 or B388_RS0116380) or (WP_001281933.1 or WP_001531378.1 or B388_RS0107000)

9. 5-Methylcytosine aminohydrolase, EC 3.5.4.1
   5-Methylcytosine + H2O + H+ -> Ammonium + Thymine  (cytosol)
   Genes: B388_RS0107650 or WP_001180674.1

10. Thymidine Phosphorylase, EC 2.4.2.2, 2.4.2.4
   phosphate + Thymidine <-> 2-Deoxy-D-ribose 1-phosphate + Thymine  (cytosol)
   Genes: B388_RS0101445 or WP_000477843.1

11. 5-Nucleotidase (UMP), EC 3.1.3.5
   H2O + UMP -> phosphate + Uridine  (cytosol)
   Genes: B388_RS0115615 or B388_RS0104355 or B388_RS0101110

12. 5-Nucleotidase (dCMP), EC 3.1.3.5, 3.1.3.89
   dCMP + H2O -> Deoxycytidine + phosphate  (cytosol)
   Genes: B388_RS0115615 or B388_RS0104355 or B388_RS0101110

13. Deoxycytidine Deaminase, EC 3.5.4.5
   Deoxycytidine + H2O + H+ -> Deoxyuridine + Ammonium  (cytosol)
   Genes: (WP_000553526.1 or B388_RS0120630) or B388_RS0104595

14. 5-Nucleotidase (CMP), EC 3.1.3.5, 3.1.3.91
   CMP + H2O -> Cytidine + phosphate  (cytosol)
   Genes: B388_RS0115615 or B388_RS0104355 or B388_RS0101110

15. Cytidine Deaminase, EC 3.5.4.5
   Cytidine + H2O + H+ -> Ammonium + Uridine  (cytosol)
   Genes: (B388_RS0120630 or WP_000553526.1) or B388_RS0104595

16. 5-Nucleotidase (dTMP), EC 3.1.3.35, 3.1.3.5, 3.1.3.89
   dTMP + H2O -> phosphate + Thymidine  (cytosol)
   Genes: B388_RS0101110 or B388_RS0115615 or B388_RS0104355